iJO1366 (MEWorkbench/mewcore): Cysteine Metabolism
Organism: Escherichia coli str. K-12 substr. MG1655
13 reactions and 25 genes.

1. L-cysteine sulfinic acid desulfurase (CYSSADS), EC 4.1.1.12
   2 H+ + 3-Sulfino-L-alanine -> sulfur dioxide + L-Alanine  (cytoplasm)
   Genes: csdA

2. alanyl aminopeptidase (cys-gly) (AMPTASECG), EC 3.4.11.2
   Cys-Gly + H2O -> Glycine + L-Cysteine  (cytoplasm)
   Genes: ((pepD or pepN) or pepA) or pepB

3. Cysteine Desulfhydrase (CYSDS), EC 4.1.99.1
   L-Cysteine + H2O -> Hydrogen sulfide + Ammonium + Pyruvate  (cytoplasm)
   Genes: tnaA or metC

4. cysteine synthase (CYSS), EC 2.5.1.47, 2.5.1.65
   O-Acetyl-L-serine + Hydrogen sulfide -> H+ + L-Cysteine + Acetate  (cytoplasm)
   Genes: cysK or cysM

5. Sulfate adenyltransferase (SADT2), EC 2.7.7.4
   Sulfate + ATP + GTP + H2O -> Adenosine 5'-phosphosulfate + Diphosphate + Phosphate + GDP  (cytoplasm)
   Genes: cysN and cysD

6. adenylyl-sulfate kinase (ADSK), EC 2.7.1.25
   Adenosine 5'-phosphosulfate + ATP -> ADP + H+ + 3'-Phosphoadenylyl sulfate  (cytoplasm)
   Genes: cysC

7. phosphoadenylyl-sulfate reductase (glutaredoxin) (PAPSR2), EC 1.8.4.8
   glutaredoxin (reduced) + 3'-Phosphoadenylyl sulfate -> 2 H+ + Sulfite + Adenosine 3',5'-bisphosphate + glutaredoxin (oxidized)  (cytoplasm)
   Genes: (((cysH and grxA) or (cysH and grxB)) or (cysH and grxD)) or (cysH and grxC)

8. 3',5'-bisphosphate nucleotidase (BPNT), EC 3.1.3.7
   Adenosine 3',5'-bisphosphate + H2O -> AMP + Phosphate  (cytoplasm)
   Genes: cysQ

9. sulfite reductase (NADPH2) (SULRi), EC 1.8.2.2
   5 H+ + Sulfite + 3 NADPH -> 3 NADP+ + Hydrogen sulfide + 3 H2O  (cytoplasm)
   Genes: cysI and cysJ

10. phosphoadenylyl-sulfate reductase (thioredoxin) (PAPSR), EC 1.8.4.8
   3'-Phosphoadenylyl sulfate + Reduced thioredoxin -> Oxidized thioredoxin + 2 H+ + Sulfite + Adenosine 3',5'-bisphosphate  (cytoplasm)
   Genes: (cysH and trxC) or (cysH and trxA)

11. 3-mercaptopyruvate sulfurtransferase (MCPST), EC 2.8.1.2
   Hydrogen cyanide + Mercaptopyruvate -> H+ + Thiocyanate + Pyruvate  (cytoplasm)
   Genes: sseA

12. serine O-acetyltransferase (SERAT), EC 2.3.1.30
   Acetyl-CoA + L-Serine <-> O-Acetyl-L-serine + CoA  (cytoplasm)
   Genes: cysE

13. D-cysteine desulfhydrase (CYSDDS), EC 4.4.1.15
   D-Cysteine + H2O -> Hydrogen sulfide + Ammonium + Pyruvate  (cytoplasm)
   Genes: dcyD